1352.14893 (emmamglass/ProbioticsAndWomensHealth): Streptomycin biosynthesis
Organism: an organism or community that the file does not name
7 reactions and 12 genes.
The model file names no subsystems; reactions are grouped by the subsystem or pathway that their identifiers have in BiGG, VMH, KEGG or MetaCyc, so a group may be only a fragment of its pathway.
The model names genes by KEGG entries, such as efc:EFAU004_01394. These are probably homologs, not this organism's own genes.

- Glucose-1-phosphate + TTP ⇌ dTDPglucose + PPi in the cytosol. Dttp:Alpha-D-Glucose-1-Phosphate Thymidylyltransferase (EC 2.7.7.24), encoded by efc:EFAU004_01394.
- dTDPglucose → dTDP-4-oxo-6-deoxy-D-glucose + H2O in the cytosol. Dtdp-Glucose 4,6-Dehydratase (EC 4.2.1.46), encoded by efc:EFAU004_01392.
- dTDP-4-oxo-6-deoxy-D-glucose ⇌ dTDP-4-oxo-L-rhamnose in the cytosol. dTDP-4-dehydro-6-deoxy-D-glucose 3,5-epimerase (EC 5.1.3.13), encoded by efc:EFAU004_01393.
- dTDP-4-oxo-L-rhamnose + NADPH + H+ ⇌ dTDP-rhamnose + NADP in the cytosol. Dtdp-4-Dehydrorhamnose Reductase (EC 1.1.1.133), encoded by efc:EFAU004_01391.
- ATP + D-Glucose ⇌ D-glucose-6-phosphate + ADP + H+ in the cytosol. Hexokinase (EC 2.7.1.1, 2.7.1.2), encoded by ptx:ABW99_20025 or rgu:A4W93_04245 or masw:AM586_23275 or ljo:LJ_0195 or myl:C3E77_01360 or efm:M7W_1168.
- Inositol 3-phosphate + H2O → Phosphate + L-Inositol in the cytosol. Myo-Inositol-1(Or 4)-Monophosphatase (EC 3.1.3.25), encoded by efc:EFAU004_01089.
- L-Inositol + NAD ⇌ 2-Inosose + NADH + H+ in the cytosol. myo-Inositol:NAD+ 2-oxidoreductase (EC 1.1.1.18), encoded by paen:P40081_11740.

Genes: paen:P40081_11740, efc:EFAU004_01394, ptx:ABW99_20025, rgu:A4W93_04245, masw:AM586_23275, ljo:LJ_0195, myl:C3E77_01360, efm:M7W_1168, efc:EFAU004_01392, efc:EFAU004_01391, efc:EFAU004_01393, efc:EFAU004_01089